Cysteine and methionine metabolism in Bacillus subtilis subsp. subtilis str. 168
Subsystem of Bacillus_subtilis_subsp._subtilis_str._168_SEED_model (yw595/SEED), a genome-scale metabolic model of Bacillus subtilis subsp. subtilis str. 168. It holds 23 reactions and 18 genes.
The model file names no subsystems; reactions are grouped by the subsystem or pathway that their identifiers have in BiGG, VMH, KEGG or MetaCyc, so a group may be only a fragment of its pathway.

- H+ + 2-Hydroxy-3-keto-5-methylthiopentenyl-1-phosphate -> 2,3-diketo5-methylthio-1-phosphopentane in the cytosol. 2,3-diketo-5-methylthiopentyl-1-phosphate enolase (EC 3.1.3.77), encoded by peg.1361.
- H2O + N-Formyl-L-methionine <-> Formate + L-Methionine in the cytosol. N-Formyl-L-methionine amidohydrolase (EC 3.5.1.31), encoded by peg.1574.
- O2 + 1,2-dihydroxy-3-keto-5-methylthiopentene <-> Formate + CO + 3-Methylthiopropionate in the cytosol. 1,2-dihydroxy-5-(methylthio)pent-1-en-3-one:oxygen oxidoreductase (EC 1.13.11.53), encoded by peg.1364.
- H2O + ATP + L-Methionine -> Phosphate + PPi + S-Adenosyl-L-methionine in the cytosol. ATP:L-methione S-adenosyltransferase (EC 2.5.1.6), encoded by peg.3058.
- S-Adenosyl-L-methionine + H+ -> CO2 + S-Adenosylmethioninamine in the cytosol. S-Adenosyl-L-methionine carboxy-lyase (EC 4.1.1.50), encoded by peg.2904.
- Putrescine + S-Adenosylmethioninamine <-> H+ + 5-Methylthioadenosine + Spermidine in the cytosol. S-Adenosylmethioninamine:putrescine 3-aminopropyltransferase (EC 2.5.1.16), encoded by peg.3756.
- H2O + 5-Methylthioadenosine <-> Adenine + 5-Methylthio-D-ribose in the cytosol. Methylthioadenosine methylthioribohydrolase (EC 3.2.2.9), encoded by peg.2730.
- H2O + S-Adenosyl-homocysteine <-> Adenine + S-Ribosylhomocysteine in the cytosol. S-Adenosyl-L-homocysteine homocysteinylribohydrolase (EC 3.2.2.9), encoded by peg.2730.
- ATP + 5-Methylthio-D-ribose <-> ADP + methylthioribose-1-phosphate in the cytosol. ATP:S5-methyl-5-thio-D-ribose 1-phosphotransferase (EC 2.7.1.100), encoded by peg.1358.
- methylthioribose-1-phosphate <-> methylthioribulose-1-phosphate in the cytosol. 5-Methylthio-5-deoxy-D-ribose-1-phosphate ketol-isomerase (EC 5.3.1.23), encoded by peg.1357.
- methylthioribulose-1-phosphate -> H2O + 2,3-diketo5-methylthio-1-phosphopentane in the cytosol. S-Methyl-5-thio-D-ribulose-1-phosphate hydro-lyase (EC 4.2.1.109), encoded by peg.1363.
- Spermidine + S-Adenosylmethioninamine <-> H+ + 5-Methylthioadenosine + Spermine in the cytosol. S-Adenosylmethioninamine:putrescine 3-aminopropyltransferase (EC 2.5.1.16), encoded by peg.3756.
- Homocysteine + 5-Methyltetrahydrofolate <-> L-Methionine + Tetrahydrofolate in the cytosol. 5-Methyltetrahydrofolate:L-homocysteine S-methyltransferase (EC 2.1.1.14), encoded by peg.1320.
- H2O + L-Methionine + trdox <-> L-Methionine S-oxide + trdrd in the cytosol. L-methionine:oxidized-thioredoxin S-oxidoreductase (EC 1.8.4.13), encoded by peg.2175.
- H2O + 2-Hydroxy-3-keto-5-methylthiopentenyl-1-phosphate -> Phosphate + H+ + 1,2-dihydroxy-3-keto-5-methylthiopentene in the cytosol. 2-hydroxy-3-keto-5-methylthiopentenyl-1-phosphate phophatase (EC 3.1.3.77), encoded by peg.1362.
- O2 + 1,2-dihydroxy-3-keto-5-methylthiopentene -> Formate + H+ + 4-methylthio 2-oxobutyrate in the cytosol. 1,2-dihydroxy-5-(methylthio)pent-1-en-3-one:oxygen oxidoreductase (EC 1.13.11.54), encoded by peg.1364.
- Succinyl-CoA + L-Homoserine -> CoA + O-Succinyl-L-homoserine in the cytosol. Succinyl-CoA:L-homoserine O-succinyltransferase (EC 2.3.1.46), encoded by peg.2197.
- H2S + O-Succinyl-L-homoserine <-> Succinate + H+ + Homocysteine in the cytosol. O-Succinyl-L-homoserine succinate-lyase (adding cysteine) (EC 2.5.1.48), encoded by peg.1188.
- H2O + O-Succinyl-L-homoserine -> NH3 + Succinate + H+ + 2-Oxobutyrate in the cytosol. O-Succinyl-L-homoserine succinate-lyase (adding cysteine) (EC 2.5.1.48), encoded by peg.1188.
- Acetyl-CoA + L-Serine -> CoA + O-Acetyl-L-serine in the cytosol. serine O-acetyltransferase (EC 2.3.1.30), encoded by peg.93.
- H2S + O-Acetyl-L-serine -> Acetate + H+ + L-Cysteine in the cytosol. O3-Acetyl-L-serine acetate-lyase (adding hydrogen sulfide) (EC 2.5.1.65), encoded by peg.73.
- H2S2O3 + O-Acetyl-L-serine <-> Acetate + S-sulfocysteine in the cytosol. O3-Acetyl-L-serine acetate-lyase (adding hydrogen sulfide) (EC 2.5.1.47), encoded by (peg.73) or (peg.1188).
- H2O + L-Cysteine -> NH3 + Pyruvate + H2S in the cytosol. L-Cysteine L-homocysteine-lyase (deaminating) (EC 4.4.1.1), encoded by peg.2728.